Gut microbiome atlas model msp_0019: Fatty Acid Degradation
Organism: Bacteroides faecis (metagenomic species pangenome msp_0019)
11 reactions.
The model file names no subsystems; reactions are grouped by the subsystem or pathway that their identifiers have in BiGG, VMH, KEGG or MetaCyc, so a group may be only a fragment of its pathway.

reaction | equation | compartment | EC | gene rule | PMID
rxn00178: Acetyl-CoA:acetyl-CoA C-acetyltransferase | CoA + Acetoacetyl-CoA => 2 Acetyl-CoA | cytosol | 2.3.1.16, 2.3.1.9 | - | -
rxn00946: Palmitoyl-CoA:oxygen 2-oxidoreductase | FADH2 + (2E)-Hexadecenoyl-CoA => FAD + Palmitoyl-CoA | cytosol | 1.3.3.6, 1.3.99.3, 1.3.99.13, 1.3.99.- | - | -
rxn02167: (S)-3-Hydroxybutanoyl-CoA hydro-lyase | (S)-3-Hydroxybutyryl-CoA <=> H2O + Crotonyl-CoA | cytosol | 4.2.1.17 | - | -
rxn00872: Butanoyl-CoA:oxygen 2-oxidoreductase | Crotonyl-CoA + FADH2 => FAD + Butyryl-CoA | cytosol | 1.3.3.6, 1.3.99.2, 1.3.99.3, 1.3.99.- | - | -
rxn02679: Octanoyl-CoA:oxygen 2-oxidoreductase | FADH2 + (2E)-Octenoyl-CoA => FAD + Octanoyl-CoA | cytosol | 1.3.3.6, 1.3.99.3, 1.3.99.13, 1.3.99.- | - | -
rxn02720: Lauroyl-CoA:(acceptor) 2,3-oxidoreductase | FADH2 + (2E)-Dodecenoyl-CoA => FAD + Lauroyl-CoA | cytosol | 1.3.3.6, 1.3.99.3, 1.3.99.13, 1.3.99.- | - | -
rxn02803: Tetradecanoyl-CoA:(acceptor) 2,3-oxidoreductase | FADH2 + (2E)-Tetradecenoyl-CoA => FAD + Myristoyl-CoA | cytosol | 1.3.3.6, 1.3.99.3, 1.3.99.13, 1.3.99.- | - | -
rxn03251: Hexanoyl-CoA:(acceptor) 2,3-oxidoreductase | FADH2 + (2E)-Hexenoyl-CoA => FAD + Hexanoyl-CoA | cytosol | 1.3.3.6, 1.3.99.2, 1.3.99.3, 1.3.99.13, 1.3.99.- | - | -
rxn03253: Decanoyl-CoA:(acceptor) 2,3-oxidoreductase | FADH2 + (2E)-Decenoyl-CoA => FAD + Decanoyl-CoA | cytosol | 1.3.3.6, 1.3.99.3, 1.3.99.13, 1.3.99.- | - | -
rxn05871: primary_alcohol:NAD+ oxidoreductase | NADH + H+ + RCHO => NAD + 1-Alcohol | cytosol | 1.1.1.1, 1.1.1.71 | - | -
rxn06071: Rubredoxin:NAD+ oxidoreductase | NAD + Reduced rubredoxin <=> NADH + H+ + Oxidized rubredoxin | cytosol | 1.18.1.1, 1.18.1.4 | - | -